Amino Acid Metabolism in an organism or community that the file does not name
Subsystem of SRR9220731.asm1 (Gibbons-Lab/2021_microbiome_course_data), a genome-scale metabolic model of an organism or community that the file does not name. It holds 40 reactions and 24 genes.
The model file names no subsystems; reactions are grouped by the subsystem or pathway that their identifiers have in BiGG, VMH, KEGG or MetaCyc, so a group may be only a fragment of its pathway.

1. 2-Acetolactate methylmutase (2ACLMM)
   (S)-2-Acetolactate → 2-Oxo-3-hydroxyisovalerate  (cytosol)
   Genes: k141_40_9

2. (R)-2,3-Dihydroxy-3-methylbutanoate:NADP+ oxidoreductase (KARA4)
   (R)-2,3-Dihydroxy-3-methylbutanoate + NADP+ ⇌ 2-Oxo-3-hydroxyisovalerate + H+ + NADPH  (cytosol)
   Genes: k141_40_9

3. 2 methylbutanal dehydrogenase acid forming (2MBALDH)
   2 methylbutyraldehyde + H2O + NAD+ ⇌ 2 methyl butanoic acid + 2 H+ + NADH  (cytosol)

4. Acetolactate synthase (ACLS_b), EC 2.2.1.6
   (S)-2-Acetolactate + Thiamine diphosphate ⇌ Hydroxy ethyl Thiamin diphosphate + Pyruvate  (cytosol)
   Genes: k141_65_132

5. O3-Acetyl-L-serine acetate-lyase (adding hydrogen sulfide) (ACSERHS)
   O-Acetyl-L-serine + Reduced thioredoxin + Thiosulfate → Acetate + L-Cysteine + Sulfite + Oxidized thioredoxin + H+  (cytosol)
   Genes: k141_64_163

6. Aspartate transaminase (ASPTA4)
   2-Oxoglutarate + L-Cysteine → L-Glutamate + Mercaptopyruvate  (cytosol)
   Genes: k141_35_48

7. Aminopeptidase (AMPEP5)
   Ala L glu L + H2O ⇌ L-Alanine + L-Glutamate  (cytosol)
   Genes: k141_28_16

8. L-alanine dehydrogenase (ALAD_L), EC 1.4.1.1
   L-Alanine + H2O + NAD+ → H+ + NADH + Ammonium + Pyruvate  (cytosol)
   Genes: k141_53_47

9. Aminopeptidase (AMPEP13)
   Ala L asp L + H2O ⇌ L-Alanine + L-Aspartate  (cytosol)
   Genes: k141_28_16

10. Aminopeptidase (AMPEP14)
   H2O + H+ + Met L ala L C8H16N2O3S ⇌ L-Alanine + L-Methionine  (cytosol)
   Genes: k141_28_16

11. Aminopeptidase (AMPEP10)
   Gly asp L + H2O ⇌ L-Aspartate + Glycine  (cytosol)
   Genes: k141_28_16

12. Argininosuccinate synthase, reversible (ARGSS2)
   L-Aspartate + ATP + L-Citrulline → AMP + N(omega)-(L-Arginino)succinate + Diphosphate + H+  (cytosol)
   Genes: k141_64_65

13. Aminopeptidase (AMPEP1)
   Gly asn L + H2O ⇌ L-Asparagine + Glycine  (cytosol)
   Genes: k141_28_16

14. Aminopeptidase (AMPEP8)
   Gly glu L + H2O ⇌ L-Glutamate + Glycine  (cytosol)
   Genes: k141_28_16

15. Ornithine transacetylase (ORNTAC), EC 2.3.1.35
   N2-Acetyl-L-ornithine + L-Glutamate ⇌ N-Acetyl-L-glutamate + Ornithine  (cytosol)
   Genes: k141_64_70

16. Ornithine carbamoyltransferase (OCBT_2)
   Carbamoyl phosphate + Ornithine ⇌ L-Citrulline + H+ + Phosphate  (cytosol)
   Genes: k141_64_67

17. Aminopeptidase (AMPEP11)
   Gly pro L C7H12N2O3 + H2O → Glycine + H+ + L-Proline  (cytosol)
   Genes: k141_28_16

18. Aminopeptidase (AMPEP15)
   H2O + Proline-histidine-glutamine tripeptide → L-Glutamate + L-Histidine + L-Proline  (cytosol)
   Genes: k141_28_16

19. Aminopeptidase (AMPEP18)
   H2O + Serine-glutamine-glycine tripeptide → L-Glutamate + Glycine + L-Serine  (cytosol)
   Genes: k141_28_16

20. Carbamoyl-phosphate synthase (glutamine-hydrolysing) (CBPS_1)
   2 ATP + L-Glutamine + H2O + Bicarbonate → 2 ADP + Carbamoyl phosphate + L-Glutamate + 2 H+ + Phosphate  (cytosol)
   Genes: k141_44_60 and k141_44_61

21. Chorismate synthase (CHORS_1)
   5-O-(1-Carboxyvinyl)-3-phosphoshikimate → Chorismate + Phosphate  (cytosol)
   Genes: k141_53_26

22. Cystathionine gamma-lyase (CYSGL)
   O-Acetyl-L-serine + L-Homocysteine → Acetate + L-Cystathionine + H+  (cytosol)
   Genes: k141_64_162

23. 3-dehydroquinate synthase (DHQS_2)
   2-Dehydro-3-deoxy-D-arabino-heptonate 7-phosphate → 3-Dehydroquinate + Phosphate  (cytosol)
   Genes: k141_53_27

24. Homoserine kinase (HSK_2)
   ATP + L-Homoserine → ADP + O-Phospho-L-homoserine + H+  (cytosol)
   Genes: k141_35_34

25. 3-isopropylmalate dehydrogenase (IPMD_1)
   3-Carboxy-2-hydroxy-4-methylpentanoate + NAD+ → (2S)-2-isopropyl-3-oxosuccinate + H+ + NADH  (cytosol)
   Genes: k141_26_23

26. (2S)-2-isopropyl-3-oxosuccinate decarboxylation (spontaneous) (IPMD2)
   (2S)-2-isopropyl-3-oxosuccinate + H+ → 4-Methyl-2-oxopentanoate + CO2  (cytosol)

27. L-Histidinol NAD oxidoreductase (LHISO)
   L-Histidinol + NAD+ → H+ + L-Histidinal + NADH  (cytosol)
   Genes: k141_58_52

28. L-Histidinal NAD oxidoreductase (LHIST)
   H2O + L-Histidinal + NAD+ → 2 H+ + L-Histidine + NADH  (cytosol)
   Genes: k141_58_52

29. 5-methyltetrahydropteroyltriglutamate methyltransferase (MHPGLUT2)
   S-Adenosyl-L-homocysteine + H+ + 5 Methyltetrahydropteroyltri L glutamate C25H36N8O12 ⇌ S-Adenosyl-L-methionine + Tetrahydropteroyltri L glutamate C24H34N8O12  (cytosol)
   Genes: k141_10_5

30. Pyridoxal-5-phosphate synthase (PLPS)
   Glyceraldehyde 3-phosphate + L-Glutamine + Alpha-D-Ribose 5-phosphate → L-Glutamate + 3 H2O + H+ + Phosphate + Pyridoxal 5'-phosphate  (cytosol)
   Genes: k141_64_151 and k141_64_152

31. Pyridoxal-5-phosphate synthase (PLPS_1)
   Glyceraldehyde 3-phosphate + L-Glutamine + D-Ribulose 5-phosphate → L-Glutamate + 3 H2O + H+ + Phosphate + Pyridoxal 5'-phosphate  (cytosol)
   Genes: k141_64_151 and k141_64_152

32. Phosphoribosyl-ATP pyrophosphatase (PRATPP_1)
   H2O + 1-(5-Phosphoribosyl)-ATP → Diphosphate + 1-(5-Phosphoribosyl)-AMP + H+  (cytosol)
   Genes: k141_8_16

33. 2 oxobutanoyl coa phosphotransacetylation (PTAILE)
   2-Methylbutanoyl-CoA + Phosphate → 2 methylbutanoyl p + CoA  (cytosol)
   Genes: k141_31_26

34. 2 methylbutanoyl p acyl kinase (ACKILE)
   2 methylbutanoyl p + ADP → 2 methyl butanoic acid + ATP  (cytosol)
   Genes: k141_31_25

35. Isovaleryl coa phosphotransacetylation (PTALEU)
   Isovaleryl-CoA + Phosphate → CoA + Isovaleryl phosphate  (cytosol)
   Genes: k141_31_26

36. Isovaleryl p acyl kinase (ACKLEU)
   ADP + Isovaleryl phosphate → 3 methylbutanoic acid + ATP  (cytosol)
   Genes: k141_31_25

37. Isobutyryl phosphotransacetylase (PTAVAL)
   Isobutyryl-CoA + Phosphate → CoA + Isobutyryl phosphate  (cytosol)
   Genes: k141_31_26

38. Isobutyryl p acyl kinase (ACKVAL)
   ADP + Isobutyryl phosphate → 2 methylpropanoic acid + ATP  (cytosol)
   Genes: k141_31_25

39. 2 methylpropanoic acid transport H symport (2MPAt6)
   2 methylpropanoic acid [cytosol] + H+ [cytosol] ⇌ 2 methylpropanoic acid [extracellular space] + H+ [extracellular space]

40. Phospho-threonine phosphatase (PTHRP)
   H2O + L-Threonine O-3-phosphate ⇌ Phosphate + L-Threonine  (cytosol)
   Genes: k141_30_15